Cardiolipin Biosynthesis CL(10:0/i-13:0/24:0/a-25:0) (SMP0180803)

Organism: Homo sapiens
Category: Metabolic

Description
Cardiolipin (CL) is an important component of the inner mitochondrial membrane where it constitutes about 20% of the total lipid composition. It is essential for the optimal function of numerous enzymes that are involved in mitochondrial energy metabolism (Wikipedia). Cardiolipin biosynthesis occurs mainly in the mitochondria, but there also exists an alternative synthesis route for CDP-diacylglycerol that takes place in the endoplasmic reticulum. This second route may supplement this pathway. All membrane-localized enzymes are coloured dark green in the image. First, dihydroxyacetone phosphate (or glycerone phosphate) from glycolysis is used by the cytosolic enzyme glycerol-3-phosphate dehydrogenase [NAD(+)] to synthesize sn-glycerol 3-phosphate. Second, the mitochondrial outer membrane enzyme glycerol-3-phosphate acyltransferase esterifies an acyl-group to the sn-1 position of sn-glycerol 3-phosphate to form 1-acyl-sn-glycerol 3-phosphate (lysophosphatidic acid or LPA). Third, the enzyme 1-acyl-sn-glycerol-3-phosphate acyltransferase converts LPA into phosphatidic acid (PA or 1,2-diacyl-sn-glycerol 3-phosphate) by esterifying an acyl-group to the sn-2 position of the glycerol backbone. PA is then transferred to the inner mitochondrial membrane to continue cardiolipin synthesis. Fourth, magnesium-dependent phosphatidate cytidylyltransferase catalyzes the conversion of PA into CDP-diacylglycerol. Fifth, CDP-diacylglycerol--glycerol-3-phosphate 3-phosphatidyltransferase synthesizes phosphatidylglycerophosphate (PGP). Sixth, phosphatidylglycerophosphatase and protein-tyrosine phosphatase dephosphorylates PGP to form phosphatidylglycerol (PG). Last, cardiolipin synthase catalyzes the synthesis of cardiolipin by transferring a phosphatidyl group from a second CDP-diacylglycerol to PG. It requires a divalent metal cation cofactor.

References
PMID 16678169, PMID 21173190, PMID 22409430, PMID 18238778, PMID 24549054, PMID 7772607, PMID 14702039, PMID 17974005